One subsystem of C_beijerinckii_791 (DriesClose/Validation-PaRMMoSaHN), a genome-scale metabolic model of an organism or community that the file does not name: 7 reactions and 8 genes.

- H+ + Acetyl-CoA + H4MPT → CoA + CO + 5-Methyl-H4MPT in the cytosol. carbon monoxide dehydrogenase/acetyl-CoA synthase (CODH/ACS) (EC 1.2.7.4), encoded by HFBJIN_15695 or HFBJIN_26120. Closed in the default model.
- H2O + CO + 2 Oxidizedferredoxin ⇌ 3 H+ + CO2 + 2 Reducedferredoxin in the cytosol. carbon-monoxide,water:ferredoxin oxidoreductase (EC 1.2.7.4), encoded by HFBJIN_15695 or HFBJIN_26120.
- 2 H+ + 2 Reducedferredoxin → 2 Oxidizedferredoxin + H2 in the cytosol. hydrogen:ferredoxin oxidoreductase (EC 1.12.7.2), encoded by (HFBJIN_09170 or HFBJIN_19425 or HFBJIN_20455 or HFBJIN_20880) and HFBJIN_15540 and HFBJIN_15545.
- 4 H+ [cytosol] + 2 Reducedferredoxin [cytosol] ⇌ 2 Oxidizedferredoxin [cytosol] + 2 H+ [extracellular space] + H2 [cytosol]. ferredoxin hydrogenase (chemiosmosis) (EC 1.12.7.2), encoded by (HFBJIN_09170 or HFBJIN_19425 or HFBJIN_20455 or HFBJIN_20880) and HFBJIN_15540 and HFBJIN_15545.
- 2 H+ [cytosol] + H2 [cytosol] + Ubiquinone-8 [cytosol] → 2 H+ [extracellular space] + Ubiquinol-8 [cytosol]. hydrogenase (ubiquinone-8: 2 protons) (periplasm) (EC 1.12.7.2), encoded by (HFBJIN_09170 or HFBJIN_19425 or HFBJIN_20455 or HFBJIN_20880) and HFBJIN_15540 and HFBJIN_15545.
- 2 H+ [cytosol] + H2 [cytosol] + Menaquinone 8 [cytosol] → 2 H+ [extracellular space] + Menaquinol 8 [cytosol]. Hydrogenase (menaquinone8: 2 protons) (periplasm) (EC 1.12.7.2), encoded by (HFBJIN_09170 or HFBJIN_19425 or HFBJIN_20455 or HFBJIN_20880) and HFBJIN_15540 and HFBJIN_15545.
- 2 H+ [cytosol] + H2 [cytosol] + 2-Demethylmenaquinone 8 [cytosol] → 2 H+ [extracellular space] + 2-Demethylmenaquinol 8 [cytosol]. Hydrogenase (Demethylmenaquinone-8: 2 protons) (periplasm) (EC 1.12.7.2), encoded by (HFBJIN_09170 or HFBJIN_19425 or HFBJIN_20455 or HFBJIN_20880) and HFBJIN_15540 and HFBJIN_15545.

Genes: HFBJIN_09170, HFBJIN_19425, HFBJIN_20455, HFBJIN_20880, HFBJIN_15540, HFBJIN_15545, HFBJIN_15695, HFBJIN_26120

Subsystem: hydrogen production VI